Pantothenate and CoA biosynthesis in Prevotella denticola
Subsystem of 28129.60 (emmamglass/Bacterial_Pathogens_GENRE_Database), a genome-scale metabolic model of Prevotella denticola. It holds 10 reactions and 8 genes.
The model file names no subsystems; reactions are grouped by the subsystem or pathway that their identifiers have in BiGG, VMH, KEGG or MetaCyc, so a group may be only a fragment of its pathway.
The model names genes by KEGG entries, such as pdn:HMPREF9137_1418. These are probably homologs, not this organism's own genes.

1. CoA:apo-[acyl-carrier-protein] pantetheinephosphotransferase (rxn06023_c), EC 2.7.8.-, 2.7.8.7
   apo-ACP + CoA ⇌ Adenosine 3-5-bisphosphate + ACP  (cytosol)
   Genes: pdn:HMPREF9137_1418

2. ATP:pantothenate 4'-phosphotransferase (rxn02128_c), EC 2.7.1.33, 2.7.1.34
   Pantetheine + ATP ⇌ Phosphopantetheine + ADP + H+  (cytosol)
   Genes: pdn:HMPREF9137_0196

3. Pantetheine-Phosphate Adenylyltransferase (rxn32643_c), EC 2.7.7.3
   ATP + Phosphopantetheine → PPi + Dephospho-CoA  (cytosol)
   Genes: pdn:HMPREF9137_0633

4. Dephospho-Coa Kinase (rxn33067_c), EC 2.7.1.24
   Dephospho-CoA + ATP → ADP + CoA + H+  (cytosol)
   Genes: pdn:HMPREF9137_1682 or pdt:Prede_1602

5. ATP:pantothenate 4'-phosphotransferase (rxn12510_c), EC 2.7.1.33
   ATP + PAN ⇌ 4-phosphopantothenate + ADP + H+  (cytosol)
   Genes: pdn:HMPREF9137_0196

6. (R)-4'-Phosphopantothenate:L-Cysteine Ligase (rxn09177_c), EC 6.3.2.5
   4-phosphopantothenate + CTP + L-Cysteine → PPi + CMP + 2 H+ + (R)-4'-Phosphopantothenoyl-L-cysteine  (cytosol)
   Genes: pdn:HMPREF9137_1269

7. ATP:pantothenate 4'-phosphotransferase (rxn03047_c), EC 2.7.1.33
   N-Pantothenoylcysteine + ATP ⇌ (R)-4'-Phosphopantothenoyl-L-cysteine + ADP + H+  (cytosol)
   Genes: pdn:HMPREF9137_0196

8. N-[(R)-4'-Phosphopantothenoyl]-L-cysteine carboxy-lyase (rxn02341_c), EC 4.1.1.36
   (R)-4'-Phosphopantothenoyl-L-cysteine + H+ → CO2 + Phosphopantetheine  (cytosol)
   Genes: pdn:HMPREF9137_1269

9. (R)-Pantoate:NADP+ 2-oxidoreductase (rxn37906_c), EC 1.1.1.169
   NADP + Pantoate ⇌ 2-Dehydropantoate + NADPH + H+  (cytosol)
   Genes: hyp:A0257_21400

10. 3-CH3-2-OXOBUTANOATE-OH-CH3-XFER-RXN (rxn30578_c), EC 2.1.2.11
   H2O + 3-Methyl-2-oxobutanoate + 5-10-Methylenetetrahydrofolate ⇌ Tetrahydrofolate + 2-Dehydropantoate  (cytosol)
   Genes: pdn:HMPREF9137_2376

Genes: pdn:HMPREF9137_1418, pdn:HMPREF9137_0196, hyp:A0257_21400, pdn:HMPREF9137_1682, pdt:Prede_1602, pdn:HMPREF9137_0633, pdn:HMPREF9137_1269, pdn:HMPREF9137_2376